AGORA 1.03 Bacillus firmus DS1: Arginine and proline metabolism
Organism: Bacillus firmus DS1
37 reactions and 41 genes.

reaction | equation | compartment | EC | gene rule | PMID
1P4H2CBXLAH: 1-Pyrroline-4-hydroxy-2-carboxylate aminohydrolase (decyclizing) | 1-Pyrroline-4-hydroxy-2-carboxylate + Water + proton <=> 2,5-Dioxopentanoate + Ammonium | cytosol | - | g.209412.CDS.3083 | -
5DOAN: 5-deoxyadenosine nuclosidase | 5-Deoxyadenosine + Water => 5-deoxyribose + Adenine | cytosol | - | - | -
ACOCT: N-acetylornithine carbamoyltransferase | N(2)-acetyl-L-ornithine + Carbamoyl phosphate => N-Acetyl-L-citrulline + hydrogenphosphate | cytosol | - | g.209412.CDS.3556 | -
ACOTA: acetylornithine transaminase | N(2)-acetyl-L-ornithine + 2-Oxoglutarate <=> 2-acetamido-5-oxopentanoate + L-glutamate(1-) | cytosol | 2.6.1.11 | g.209412.CDS.459 | -
GLU5K: glutamate 5-kinase | ATP + L-glutamate(1-) => ADP + L-Glutamate 5-phosphate | cytosol | 2.7.2.11 | g.209412.CDS.3984 or g.209412.CDS.1943 | -
G5SDr: Glutamate-5-semialdehyde dehydrogenase, reversible | L-Glutamate 5-phosphate + proton + Nicotinamide adenine dinucleotide phosphate - reduced <=> L-Glutamate 5-semialdehyde + Nicotinamide adenine dinucleotide phosphate + hydrogenphosphate | cytosol | - | g.209412.CDS.4383 or g.209412.CDS.2258 | -
ORNTAC: ornithine transacetylase | N(2)-acetyl-L-ornithine + L-glutamate(1-) <=> N-acetyl-L-glutamate(2-) + Ornithine | cytosol | 2.3.1.35 | g.209412.CDS.408 | -
ACGK: acetylglutamate kinase | N-acetyl-L-glutamate(2-) + ATP => N-acetyl-L-gamma-glutamyl phosphate(3-) + ADP | cytosol | 2.7.2.8 | g.209412.CDS.390 or g.209412.CDS.390 | -
HYPSUCORNS: putative succinylornthine synthesis (hypothetical reaction) | Ornithine + Succinate => Water + N2-Succinyl-L-ornithine | cytosol | - | - | -
SUCORNTC: N-succinyl-L-ornithine transcarbamylase | Carbamoyl phosphate + N2-Succinyl-L-ornithine => hydrogenphosphate + N-succinyl-L-citrulline | cytosol | - | - | -
SUCCITRDSs: N-succinyl-L-citrulline desuccinylase (spontaneous) | Water + N-succinyl-L-citrulline => L-citrulline + proton + Succinate | cytosol | - | - | -
NWHARGOX: N-(omega)-Hydroxyarginine,NADPH:oxygen oxidoreductase (nitric-oxide-forming) | Nicotinamide adenine dinucleotide phosphate - reduced + 2 N-(omega)-Hydroxyarginine + 2 O2 <=> 2 L-citrulline + 2 Water + proton + Nicotinamide adenine dinucleotide phosphate + 2 Nitric oxide | cytosol | - | g.209412.CDS.2918 | -
ORNTA: ornithine transaminase | 2-Oxoglutarate + Ornithine => L-Glutamate 5-semialdehyde + L-glutamate(1-) | cytosol | 2.6.1.13 | g.209412.CDS.5090 | -
ADMDCr: Adenosylmethionine decarboxylase | S-Adenosyl-L-methionine + proton <=> S-Adenosylmethioninamine + carbon dioxide | cytosol | - | g.209412.CDS.3074 or g.209412.CDS.1915 | -
ALPHNH: allophanate hydrolase | Allophanate + Water + 3 proton => 2 carbon dioxide + 2 Ammonium | cytosol | 3.5.1.54 | g.209412.CDS.3634 and g.209412.CDS.3802 | -
AMID: amidase | 4-Guanidinobutanamide + Water => 4-Guanidinobutanoate + Ammonium | cytosol | 3.5.1.4 | g.209412.CDS.3543 or g.209412.CDS.1199 | -
AMID2: amidase | Water + 2-Phenylacetamide => Ammonium + phenylacetate | cytosol | 3.5.1.11, 3.5.1.4 | g.209412.CDS.3543 or g.209412.CDS.1199 | -
AMID4: amidase | Acetamide + Water => acetate + Ammonium | cytosol | 3.5.1.4 | g.209412.CDS.1199 or g.209412.CDS.3543 | -
AMID5: amidase | Acrylamide + Water => acrylate + Ammonium | cytosol | 3.5.1.4 | g.209412.CDS.3543 or g.209412.CDS.1199 | -
ARGDA: Arginine deiminase | L-argininium(1+) + Water => L-citrulline + Ammonium | cytosol | - | g.209412.CDS.4310 or g.209412.CDS.4310 | -
ARGDC: arginine decarboxylase | L-argininium(1+) + proton => agmatinium(2+) + carbon dioxide | cytosol | 4.1.1.19 | g.209412.CDS.4845 or g.209412.CDS.1467 | -
AGMT: agmatinase | agmatinium(2+) + Water => Putrescine + Urea | cytosol | 3.5.3.11 | g.209412.CDS.1837 | -
EHGLAT: L-Erythro-4-Hydroxyglutamate:2-Oxoglutarate Aminotransferase | 2-Oxoglutarate + erythro-4-hydroxy-L-glutamate(1-) => 4-hydroxy-2-oxoglutarate(2-) + L-glutamate(1-) | cytosol | 2.6.1.23 | g.209412.CDS.3779 or g.209412.CDS.1931 or g.209412.CDS.3692 or g.209412.CDS.4508 or g.209412.CDS.111 | -
DDPGA: 2-dehydro-3-deoxy-phosphogluconate aldolase | 4-hydroxy-2-oxoglutarate(2-) <=> glyoxylate + pyruvate | cytosol | 4.1.3.16, 4.1.3.42 | (g.209412.CDS.4616 and g.209412.CDS.4616) or g.209412.CDS.4616 | -
GGGABADr: gamma-glutamyl-gamma aminobutyric acid dehydrogenase | gamma-glutamyl-gamma-butyraldehyde + Water + Nicotinamide adenine dinucleotide phosphate <=> gamma-glutamyl-gamma aminobutyric acid + 2 proton + Nicotinamide adenine dinucleotide phosphate - reduced | cytosol | 1.2.1.- | g.209412.CDS.1316 | -
GGGABARr: Gamma-glutamyl-gamma aminobutyric acid dehydrogenase, NAD | gamma-glutamyl-gamma-butyraldehyde + Water + Nicotinamide adenine dinucleotide <=> gamma-glutamyl-gamma aminobutyric acid + 2 proton + Nicotinamide adenine dinucleotide - reduced | cytosol | - | g.209412.CDS.1316 | -
MTAN: methylthioadenosine nucleosidase | 5-Methylthioadenosine + Water => 5-Methylthio-D-ribose + Adenine | cytosol | 3.2.2.16, 3.2.2.9 | (g.209412.CDS.2035 or g.209412.CDS.3015) and (g.209412.CDS.3015 or g.209412.CDS.2035) | -
MTRK: 5-methylthioribose kinase | 5-Methylthio-D-ribose + ATP => 5-Methylthio-5-deoxy-D-ribose 1-phosphate + ADP + proton | cytosol | 2.7.1.100 | g.209412.CDS.639 | -
MTRI: 5-Methylthioribose-1-Phosphate Isomerase | 5-Methylthio-5-deoxy-D-ribose 1-phosphate <=> 5-Methylthio-5-deoxy-D-ribulose 1-phosphate | cytosol | 5.3.1.23 | g.209412.CDS.783 | -
MDRPD: 5-Methylthio-5-Deoxy-D-Ribulose 1-Phosphate Dehydratase | 5-Methylthio-5-deoxy-D-ribulose 1-phosphate => 2,3-diketo-5-methylthio-1-phosphopentane + Water | cytosol | 4.2.1.109 | g.209412.CDS.1772 | -
NOS1: Nitric Oxide Synthase (Intermediate Forming) | L-argininium(1+) + proton + Nicotinamide adenine dinucleotide phosphate - reduced + O2 => Water + Nicotinamide adenine dinucleotide phosphate + N-(omega)-Hydroxyarginine | cytosol | 1.14.13.39 | g.209412.CDS.2918 | -
P5CRyr: L-ProlineNADP+ 5-oxidoreductase | Nicotinamide adenine dinucleotide phosphate + L-proline <=> 1-Pyrroline-5-carboxylate + 2 proton + Nicotinamide adenine dinucleotide phosphate - reduced | cytosol | - | (g.209412.CDS.2249 or g.209412.CDS.4167 or g.209412.CDS.199) or g.209412.CDS.3509 | -
PAOOX: L-Proline,2-oxoglutarate:oxygen oxidoreductase (4-hydroxylating) | 2-Oxoglutarate + O2 + L-proline => trans-4-hydroxy-L-proline + carbon dioxide + Succinate | cytosol | - | g.209412.CDS.2685 or g.209412.CDS.2419 | -
PROD3: Proline dehydrogenase (trans-4-Hydroxy-L-proline) | trans-4-hydroxy-L-proline + Flavin adenine dinucleotide oxidized <=> L-1-Pyrroline-3-hydroxy-5-carboxylate + Flavin adenine dinucleotide reduced + proton | cytosol | - | g.209412.CDS.689 or g.209412.CDS.182 | -
PRO1x: L-ProlineNAD+ 5-Oxidoreductase | Nicotinamide adenine dinucleotide + L-proline => 1-Pyrroline-5-carboxylate + 2 proton + Nicotinamide adenine dinucleotide - reduced | cytosol | 1.5.1.2, 1.5.99.8 | g.209412.CDS.199 or g.209412.CDS.4167 or g.209412.CDS.2249 | -
PROD2: Proline Dehydrogenase | Flavin adenine dinucleotide oxidized + L-proline => 1-Pyrroline-5-carboxylate + Flavin adenine dinucleotide reduced + proton | cytosol | 1.5.-.-, 1.5.99.8 | g.209412.CDS.689 or g.209412.CDS.182 | -
SADH: Succinylarginine dihydrolase | 2 Water + 2 proton + N2-Succinyl-L-arginine => carbon dioxide + 2 Ammonium + N2-Succinyl-L-ornithine | cytosol | 3.5.3.23 | g.209412.CDS.4310 | -